Cardiolipin Biosynthesis CL(16:1(11Z)/16:1(9Z)/16:1(11Z)/18:1(9Z)) (PW012684)

Organism: Saccharomyces cerevisiae S288C
Source: YMDB

Proteins:
Probable 1-acyl-sn-glycerol-3-phosphate acyltransferase (SLC1, YDL052C, P33333); Glycerol-3-phosphate O-acyltransferase 1 (GPT1, YBL011W, P32784); Glycerol-3-phosphate O-acyltransferase 2 (GPT2, YKR067W, P36148); Lysophospholipid acyltransferase (ALE1, YOR175C, Q08548); CDP-diacylglycerol--glycerol-3-phosphate 3-phosphatidyltransferase (PGS1, YCL004W, P25578); Phosphatidate cytidylyltransferase (CDS1, YBR029C, P38221); Cardiolipin synthase (CRD1, YDL142C, Q07560); Lipase 5 (TGL5, YOR081C, Q12043); Lipase 4 (TGL4, YKR089C, P36165); Phosphatidylglycerophosphatase GEP4, mitochondrial (GEP4, YHR100C, P38812); Taz1p (N1NWI7); Cld1p (N1P9W4); Mitochondrial distribution and morphology protein 35 (MDM35, YKL053C-A, O60200); Mitochondrial distribution and morphology protein 10 (MDM10, YAL010C, P18409); Maintenance of mitochondrial morphology protein 1 (MMM1, YLL006W, P41800); Mitochondrial distribution and morphology protein 34 (MDM34, YGL219C, P53083); Phosphatidate cytidylyltransferase, mitochondrial (TAM41, YGR046W, P53230); Protein UPS1, mitochondrial (UPS1, YLR193C, Q05776); Lysophosphatidic acid:oleoyl-CoA acyltransferase 1 (LOA1, YPR139C, Q06508); Mitochondrial distribution and morphology protein 12 (MDM12, YOL009C, Q92328)

Metabolites:
Coenzyme A; Glycerol 3-phosphate; Pyrophosphate; LPA(16:0/0:0); Cytidine triphosphate; Palmityl-CoA; Dihydroxyacetone phosphate; Cytidine monophosphate; NADPH; NADP; hexadec-2-enoyl-CoA; palmitoyl-CoA; hydron; water; phosphate; PA(16:0/16:1(9Z)); CL(16:1(11Z)/16:1(9Z)/16:1(11Z)/18:1(9Z)); 1-MLCL(0:0/16:0/16:0/16:0); 2-MLCL(16:0/16:0/16:0/0:0); CDP-DG(16:1(11Z)/16:1(9Z)); CDP-DG(16:1(11Z)/18:1(9Z)); PA(16:1(11Z)/16:1(9Z)); PGP(16:1(11Z)/16:1(9Z)); PG(16:1(11Z)/16:1(9Z)); Glycerone phosphate

Reactions of these enzymes among the pathway's metabolites:
1. PA(16:1(11Z)/16:1(9Z)) + Hydrogen Ion + Cytidine triphosphate => Pyrophosphate + CDP-DG(16:1(11Z)/16:1(9Z)); enzyme: Phosphatidate cytidylyltransferase (CDS1), Phosphatidate cytidylyltransferase, mitochondrial (TAM41)
2. CDP-DG(16:1(11Z)/16:1(9Z)) + Glycerol 3-phosphate => PGP(16:1(11Z)/16:1(9Z)) + Hydrogen Ion + Cytidine monophosphate; enzyme: CDP-diacylglycerol--glycerol-3-phosphate 3-phosphatidyltransferase (PGS1)
3. PGP(16:1(11Z)/16:1(9Z)) + Water => Phosphate + PG(16:1(11Z)/16:1(9Z)); enzyme: Phosphatidylglycerophosphatase GEP4, mitochondrial (GEP4)
4. PG(16:1(11Z)/16:1(9Z)) + CDP-DG(16:1(11Z)/18:1(9Z)) => Cytidine monophosphate + Hydrogen Ion + CL(16:1(11Z)/16:1(9Z)/16:1(11Z)/18:1(9Z)); enzyme: Cardiolipin synthase (CRD1)
5. CL(16:1(11Z)/16:1(9Z)/16:1(11Z)/18:1(9Z)) => 1-MLCL(0:0/16:0/16:0/16:0); enzyme: Cld1p (N1P9W4)
6. 2-MLCL(16:0/16:0/16:0/0:0) => CL(16:1(11Z)/16:1(9Z)/16:1(11Z)/18:1(9Z)); enzyme: Taz1p (N1NWI7)